KBase model GCF_000252855.1: One carbon pool by folate
Organism: Riemerella anatipestifer ATCC 11845 = DSM 15868
8 reactions and 5 genes.
The model file names no subsystems; reactions are grouped by the subsystem or pathway that their identifiers have in BiGG, VMH, KEGG or MetaCyc, so a group may be only a fragment of its pathway.

reaction | equation | compartment | EC | gene rule | PMID
5-methyltetrahydrofolate:NADP+ oxidoreductase | NADP + 5-Methyltetrahydrofolate ⇌ NADPH + H+ + 5-10-Methylenetetrahydrofolate | cytosol | 1.5.1.20 | RA0C_RS10010 | -
5,10-methylenetetrahydrofolate:NADP+ oxidoreductase | NADP + 5-10-Methylenetetrahydrofolate ⇌ NADPH + 5-10-Methenyltetrahydrofolate | cytosol | 1.5.1.5 | RA0C_RS04790 | -
5,10-Methenyltetrahydrofolate 5-hydrolase(decyclizing) | H2O + 5-10-Methenyltetrahydrofolate ⇌ H+ + 10-Formyltetrahydrofolate | cytosol | 3.5.4.9 | RA0C_RS02015 or RA0C_RS04790 | -
Formate:tetrahydrofolate ligase (ADP-forming) | ATP + Formate + Tetrahydrofolate ⇌ ADP + Phosphate + 10-Formyltetrahydrofolate | cytosol | 6.3.4.3 | RA0C_RS02015 | -
5-methyltetrahydrofolate:NAD+ oxidoreductase | NAD + 5-Methyltetrahydrofolate ⇌ NADH + H+ + 5-10-Methylenetetrahydrofolate | cytosol | 1.5.1.20 | RA0C_RS10010 | -
5-Formyltetrahydrofolate cyclo-ligase (ADP-forming) | ATP + 5-Formyltetrahydrofolate → ADP + Phosphate + 5-10-Methenyltetrahydrofolate | cytosol | 6.3.3.2 | RA0C_RS05785 | -
5,6,7,8-Tetrahydrofolate:NADP+ oxidoreductase | NADP + Tetrahydrofolate ⇌ NADPH + H+ + Dihydrofolate | cytosol | 1.5.1.3 | RA0C_RS04630 | -
Dihydrofolate:NADP+ oxidoreductase | NADP + Dihydrofolate ⇌ NADPH + H+ + Folate | cytosol | 1.5.1.3 | RA0C_RS04630 | -